One subsystem of Automatically generated from KEGG database (eljungqvist/eciGEL), a genome-scale metabolic model of an organism or community that the file does not name: 3 reactions and 2 genes.

1. 1D-myo-inositol 3-phosphate phosphohydrolase, EC 3.1.3.25
   H2O + 1D-myo-Inositol 3-phosphate + 0.344049 prot_AKU27581.1 => Orthophosphate + myo-Inositol  (cytosol)
   Genes: IB49_15620
   Note: Included by getKEGGModelForOrganism (using HMMs)

2. myo-Inositol:NAD+ 2-oxidoreductase, EC 1.1.1.18
   NAD+ + myo-Inositol + 1.0578 prot_AKU25504.1 => NADH + H+ + 2,4,6/3,5-Pentahydroxycyclohexanone  (cytosol)
   Genes: IB49_02295
   Note: Included by getKEGGModelForOrganism (using HMMs)

3. myo-Inositol:NAD+ 2-oxidoreductase (reversible), EC 1.1.1.18
   NADH + H+ + 2,4,6/3,5-Pentahydroxycyclohexanone + 0.277569 prot_AKU25504.1 => NAD+ + myo-Inositol  (cytosol)
   Genes: IB49_02295
   Note: Included by getKEGGModelForOrganism (using HMMs)

Subsystem: Streptomycin biosynthesis, Inositol phosphate metabolism